AGORA2 Enterococcus faecalis TX0645: Glutathione metabolism
Organism: Enterococcus faecalis TX0645
6 reactions and 8 genes.

reaction | equation | compartment | EC | gene rule | PMID
AMPTASECG: Alanyl Aminopeptidase (Cys-Gly) | L-cysteinylglycine + H2O -> L-cysteine + Glycine | cytosol | 3.4.11.1, 3.4.11.2, 3.4.11.23, 3.4.13.-, 3.4.13.18 | HMPREF9513_RS11790 or HMPREF9513_RS06010 | -
GLUCYS: Gamma-Glutamylcysteine Synthetase | ATP + L-cysteine + L-glutamate -> ADP + gamma-L-Glutamyl-L-cysteine + H+ + phosphate | cytosol | 6.3.2.2 | HMPREF9513_RS15105 | -
GTHS: Glutathione Synthetase | ATP + gamma-L-Glutamyl-L-cysteine + Glycine -> ADP + Reduced glutathione + H+ + phosphate | cytosol | 6.3.2.3 | HMPREF9513_RS15105 | -
GLTNOR: glutathione:NADP+ oxidoreductase (CoA-acylating) | CoA + Reduced glutathione + NADP+ <-> CoA-glutathione + NADPH | cytosol | - | HMPREF9513_RS08380 or WP_002380907.1 | -
GTHRD: glutathione disulfide reductase | 2 Reduced glutathione + NADP+ <-> Oxidized glutathione + H+ + NADPH | cytosol | 1.8.1.7 | HMPREF9513_RS09680 | -
TPTHOR: trypanothione:hydroperoxide oxidoreductase | N1,N8-Bis(glutathionyl)spermidine + Hydroperoxide <-> H2O + ROH + Trypanothione disulfide | cytosol | - | WP_002386234.1 or WP_002356396.1 | -

Genes: HMPREF9513_RS11790, HMPREF9513_RS06010, HMPREF9513_RS08380, WP_002380907.1, HMPREF9513_RS15105, HMPREF9513_RS09680, WP_002386234.1, WP_002356396.1